A KEGG organism pathway
Organism: Planococcus sp. MB-3u-03 (Prokaryotes > Bacteria > Bacilli > Planococcus)
Derived from the reference map by orthology, which does not show that the pathway is active here.

## Reactions
Propanoyl-CoA <=> Propenoyl-CoA. Electron-transferring flavoprotein + Propanoyl-CoA <=> Reduced electron-transferring flavoprotein + Propenoyl-CoA (R04432, EC 1.3.8.1). Catalysed by butyryl-CoA dehydrogenase: CW734_14380.
3-Oxopropanoate => Acetyl-CoA. 3-Oxopropanoate + CoA + NAD+ <=> Acetyl-CoA + CO2 + NADH + H+ (R00705, EC 1.2.1.18, 1.2.1.27). Catalysed by malonate-semialdehyde dehydrogenase (acetylating) / methylmalonate-semialdehyde dehydrogenase: mmsA (CW734_04415).
3-Oxopropanoate => Acetyl-CoA. 3-Oxopropanoate + CoA + NADP+ <=> Acetyl-CoA + CO2 + NADPH + H+ (R00706, EC 1.2.1.18). Catalysed by malonate-semialdehyde dehydrogenase (acetylating) / methylmalonate-semialdehyde dehydrogenase: mmsA.
beta-Alanine => Pantothenate. ATP + (R)-Pantoate + beta-Alanine <=> AMP + Diphosphate + Pantothenate (R02473, EC 6.3.2.1). Catalysed by pantoate--beta-alanine ligase: CW734_10595.
L-Aspartate => beta-Alanine. L-Aspartate <=> beta-Alanine + CO2 (R00489, EC 4.1.1.11). Catalysed by aspartate 1-decarboxylase: panD (CW734_10590).
3-Aminopropanal => beta-Alanine. 3-Aminopropanal + NAD+ + H2O <=> beta-Alanine + NADH + H+ (R00904, EC 1.2.1.3). Catalysed by aldehyde dehydrogenase (NAD+): CW734_04405, CW734_12100.
4-Aminobutyraldehyde => 4-Aminobutanoate. 4-Aminobutyraldehyde + NAD+ + H2O <=> 4-Aminobutanoate + NADH + H+ (R02549, EC 1.2.1.3). Catalysed by aldehyde dehydrogenase (NAD+): CW734_04405, CW734_12100.

The pathway described above: beta-Alanine metabolism - Planococcus sp. MB-3u-03
KEGG pathway plx00410
Class: Metabolism > Metabolism of other amino acids
